Tryptophan metabolism in Streptococcus agalactiae str Gottschalk 999B
Subsystem of AGORA2 Streptococcus agalactiae str Gottschalk 999B, a genome-scale metabolic model of Streptococcus agalactiae str Gottschalk 999B, version 2.01. It holds 6 reactions and 6 genes.

1. 5-Hydroxy-L-Tryptophan Decarboxy-Lyase (5HLTDL), EC 4.1.1.28
   5-hydroxy-L-tryptophan + H+ -> CO2 + Serotonin  (cytosol)
   Genes: WP_000019267.1 or SAG0216_RS117450

2. 5-Hydroxykynurenamine Decarboxy-Lyase (5HXKYNDCL), EC 4.1.1.28
   5-hydroxykynurenine + H+ -> 5-Hydroxykynurenamine + CO2  (cytosol)
   Genes: WP_000019267.1 or SAG0216_RS117450

3. Acetyl Coenzyme A C-Acetyltransferase (ACACT1r), EC 2.3.1.9
   2 Acetyl-CoA <-> Acetoacetyl-CoA + CoA  (cytosol)
   Genes: SAG0216_RS121285 or (WP_000796097.1 or SAG0216_RS121285)

4. 5-(2-Formylethyl)-4,6-dihydroxypicolinate: NADP+ Oxidoreductase (FEDHPNTOR)
   5-(beta-Formylethyl)-4,6-dihydroxypicolinate + H2O + NADP+ <-> 5-(beta-Carboxyethyl)-4,6-dihydroxypicolinate + 2 H+ + NADPH  (cytosol)
   Genes: SAG0216_RS114110 or WP_000542450.1

5. 5-(2-Formylethyl)-4,6-dihydroxypicolinate: NAD+ Oxidoreductase (FEDHPOR)
   5-(beta-Formylethyl)-4,6-dihydroxypicolinate + H2O + NAD+ <-> 5-(beta-Carboxyethyl)-4,6-dihydroxypicolinate + 2 H+ + NADH  (cytosol)
   Genes: WP_000542450.1 or SAG0216_RS114110

6. L-Tryptophan Decarboxy-Lyase (LTDCL), EC 4.1.1.28
   H+ + L-tryptophan -> CO2 + Tryptamine  (cytosol)
   Genes: SAG0216_RS117450 or WP_000019267.1

Genes: WP_000019267.1, SAG0216_RS117450, SAG0216_RS121285, WP_000796097.1, SAG0216_RS114110, WP_000542450.1